A KEGG organism pathway
Organism: Draconibacterium halophilum (Prokaryotes > Bacteria > Bacteroidota > Draconibacterium)
The steps and any description are KEGG's general ones. This genome's genes are matched to them by orthology.
Only part of this genome's gene assignments is listed here.

[Reaction sequence 1 (genes listed for only part of it)]
1) Pyruvate => (S)-2-Acetolactate. (S)-2-Acetolactate + CO2 <=> 2 Pyruvate (R00226, EC 2.2.1.6). Catalysed by acetolactate synthase I/III small subunit: ilvN (G0Q07_09075).
2) (S)-2-Acetolactate <=> 3-Hydroxy-3-methyl-2-oxobutanoic acid (R05071, EC 1.1.1.86). Catalysed by ketol-acid reductoisomerase: ilvC (G0Q07_09635).
3) 3-Hydroxy-3-methyl-2-oxobutanoic acid => (R)-2,3-Dihydroxy-3-methylbutanoate. (R)-2,3-Dihydroxy-3-methylbutanoate + NADP+ <=> 3-Hydroxy-3-methyl-2-oxobutanoic acid + NADPH + H+ (R04440, EC 1.1.1.86). Catalysed by ketol-acid reductoisomerase: ilvC.
  Alternative to steps 2-3: (S)-2-Acetolactate => (R)-2,3-Dihydroxy-3-methylbutanoate. (R)-2,3-Dihydroxy-3-methylbutanoate + NADP+ <=> (S)-2-Acetolactate + NADPH + H+ (R04439, EC 1.1.1.86). Catalysed by ketol-acid reductoisomerase: ilvC.
4) (R)-2,3-Dihydroxy-3-methylbutanoate => 3-Methyl-2-oxobutanoic acid. (R)-2,3-Dihydroxy-3-methylbutanoate <=> 3-Methyl-2-oxobutanoic acid + H2O (R04441, EC 4.2.1.9). Catalysed by dihydroxy-acid dehydratase: ilvD (G0Q07_09085).
5) 3-Methyl-2-oxobutanoic acid <=> L-Valine. Reaction R01214.
6) New starting compound: 2-Oxobutanoate => (S)-2-Aceto-2-hydroxybutanoate. Pyruvate + 2-Oxobutanoate <=> (S)-2-Aceto-2-hydroxybutanoate + CO2 (R08648, EC 2.2.1.6). Catalysed by acetolactate synthase I/III small subunit: ilvN.
7) (S)-2-Aceto-2-hydroxybutanoate <=> (R)-3-Hydroxy-3-methyl-2-oxopentanoate (R05069, EC 1.1.1.86). Catalysed by ketol-acid reductoisomerase: ilvC.
8) (R)-3-Hydroxy-3-methyl-2-oxopentanoate => (R)-2,3-Dihydroxy-3-methylpentanoate. (R)-2,3-Dihydroxy-3-methylpentanoate + NADP+ <=> (R)-3-Hydroxy-3-methyl-2-oxopentanoate + NADPH + H+ (R05068, EC 1.1.1.86). Catalysed by ketol-acid reductoisomerase: ilvC.
9) (R)-2,3-Dihydroxy-3-methylpentanoate => (S)-3-Methyl-2-oxopentanoic acid. (R)-2,3-Dihydroxy-3-methylpentanoate <=> (S)-3-Methyl-2-oxopentanoic acid + H2O (R05070, EC 4.2.1.9). Catalysed by dihydroxy-acid dehydratase: ilvD.
10) (S)-3-Methyl-2-oxopentanoic acid <=> L-Isoleucine. Reaction R02199.

[Reaction sequence 2 (genes listed for only part of it)]
1) Oxaloacetate + Acetyl-CoA => Citrate. Reaction R00351.
2) Citrate => Isocitrate. Reaction R01325 then R01900 or R01324.
3) Isocitrate => 2-Oxoglutarate. Isocitrate + NADP+ <=> Oxalosuccinate + NADPH + H+ (R01899, EC 1.1.1.42). Catalysed by isocitrate dehydrogenase: G0Q07_15460. Then: Oxalosuccinate <=> 2-Oxoglutarate + CO2 (R00268, EC 1.1.1.42). Catalysed by isocitrate dehydrogenase: G0Q07_15460. Alternatively: Isocitrate + NADP+ <=> 2-Oxoglutarate + CO2 + NADPH + H+ (R00267, EC 1.1.1.42). Catalysed by isocitrate dehydrogenase: G0Q07_15460.

[Reaction sequence 3 (genes listed for only part of it)]
1) Pyruvate => (R)-2-Methylmalate. Reaction R07399.
2) (R)-2-Methylmalate => 2-Methylmaleate. (R)-2-Methylmalate <=> 2-Methylmaleate + H2O (R03896, EC 4.2.1.35). Catalysed by 3-isopropylmalate/(R)-2-methylmalate dehydratase large subunit: leuC (G0Q07_13970); 3-isopropylmalate/(R)-2-methylmalate dehydratase small subunit: leuD (G0Q07_13980).
3) 2-Methylmaleate => D-erythro-3-Methylmalate. 2-Methylmaleate + H2O <=> D-erythro-3-Methylmalate (R03898, EC 4.2.1.35). Catalysed by 3-isopropylmalate/(R)-2-methylmalate dehydratase large subunit: leuC; 3-isopropylmalate/(R)-2-methylmalate dehydratase small subunit: leuD.
4) D-erythro-3-Methylmalate => 2-Oxobutanoate. 2-Oxobutanoate + CO2 + NADH + H+ <=> D-erythro-3-Methylmalate + NAD+ (R00994, EC 1.1.1.85). Catalysed by 3-isopropylmalate dehydrogenase: leuB (G0Q07_13990).

[Reaction sequence 4 (genes listed for only part of it)]
1) 3-Methyl-2-oxobutanoic acid + Acetyl-CoA => alpha-Isopropylmalate. Reaction R01213.
2) alpha-Isopropylmalate => (2R,3S)-3-Isopropylmalate. alpha-Isopropylmalate <=> 2-Isopropylmaleate + H2O (R03968, EC 4.2.1.33). Catalysed by 3-isopropylmalate/(R)-2-methylmalate dehydratase large subunit: leuC; 3-isopropylmalate/(R)-2-methylmalate dehydratase small subunit: leuD. Then: (2R,3S)-3-Isopropylmalate <=> 2-Isopropylmaleate + H2O (R04001, EC 4.2.1.33). Catalysed by 3-isopropylmalate/(R)-2-methylmalate dehydratase large subunit: leuC; 3-isopropylmalate/(R)-2-methylmalate dehydratase small subunit: leuD.
3) (2R,3S)-3-Isopropylmalate => 4-Methyl-2-oxopentanoate. (2R,3S)-3-Isopropylmalate + NAD+ <=> (2S)-2-Isopropyl-3-oxosuccinate + NADH + H+ (R04426, EC 1.1.1.85). Catalysed by 3-isopropylmalate dehydrogenase: leuB. Then: 4-Methyl-2-oxopentanoate + CO2 <=> (2S)-2-Isopropyl-3-oxosuccinate (R01652). Non-enzymatic.

[Reaction sequence 5]
1) Pyruvate + Thiamin diphosphate => 2-(alpha-Hydroxyethyl)thiamine diphosphate. Pyruvate + Thiamin diphosphate <=> 2-(alpha-Hydroxyethyl)thiamine diphosphate + CO2 (R00014, EC 1.2.4.1, 2.2.1.6). Catalysed by pyruvate dehydrogenase E1 component: aceE (G0Q07_15865); acetolactate synthase I/III small subunit: ilvN.
2) 2-(alpha-Hydroxyethyl)thiamine diphosphate + Enzyme N6-(lipoyl)lysine <=> [Dihydrolipoyllysine-residue acetyltransferase] S-acetyldihydrolipoyllysine + Thiamin diphosphate (R03270, EC 1.2.4.1). Catalysed by pyruvate dehydrogenase E1 component: aceE.
3) [Dihydrolipoyllysine-residue acetyltransferase] S-acetyldihydrolipoyllysine => Acetyl-CoA + Enzyme N6-(dihydrolipoyl)lysine. Acetyl-CoA + Enzyme N6-(dihydrolipoyl)lysine <=> CoA + [Dihydrolipoyllysine-residue acetyltransferase] S-acetyldihydrolipoyllysine (R02569, EC 2.3.1.12). Catalysed by pyruvate dehydrogenase E2 component (dihydrolipoyllysine-residue acetyltransferase): G0Q07_15870.
  Alternative to steps 1-3: Pyruvate => Acetyl-CoA. Pyruvate + CoA + NAD+ <=> Acetyl-CoA + CO2 + NADH + H+ (R00209, EC 1.2.1.104). Catalysed by pyruvate dehydrogenase E1 component: aceE; dihydrolipoyl dehydrogenase: lpdA (G0Q07_06045), lpdA (G0Q07_07830), lpdA (G0Q07_15875); pyruvate dehydrogenase E2 component (dihydrolipoyllysine-residue acetyltransferase): G0Q07_15870. Alternatively: 2 Reduced ferredoxin + Acetyl-CoA + CO2 + 2 H+ <=> 2 Oxidized ferredoxin + Pyruvate + CoA (R01196, EC 1.2.7.1, 1.2.7.11). Catalysed by 2-oxoglutarate/2-oxoacid ferredoxin oxidoreductase subunit alpha: G0Q07_08430, G0Q07_13145; 2-oxoglutarate/2-oxoacid ferredoxin oxidoreductase subunit beta: G0Q07_08435, G0Q07_13140; pyruvate-ferredoxin/flavodoxin oxidoreductase: nifJ (G0Q07_08480). Alternatively: Pyruvate + CoA + Oxidized flavodoxin <=> Acetyl-CoA + CO2 + Reduced flavodoxin (R10866, EC 1.2.8.1). Catalysed by pyruvate-ferredoxin/flavodoxin oxidoreductase: nifJ.
4) Enzyme N6-(dihydrolipoyl)lysine => Enzyme N6-(lipoyl)lysine. Enzyme N6-(dihydrolipoyl)lysine + NAD+ <=> Enzyme N6-(lipoyl)lysine + NADH + H+ (R07618, EC 1.8.1.4). Catalysed by dihydrolipoyl dehydrogenase: lpdA.

[Further reactions]
  N-Acetyl-L-glutamate => N-Acetyl-L-glutamate 5-phosphate. ATP + N-Acetyl-L-glutamate <=> ADP + N-Acetyl-L-glutamate 5-phosphate (R02649, EC 2.7.2.8). Catalysed by acetylglutamate kinase: argB (G0Q07_08880).
  N-Acetylornithine => L-Ornithine. N-Acetylornithine + H2O <=> Acetate + L-Ornithine (R00669, EC 3.5.1.16). Catalysed by acetylornithine deacetylase: G0Q07_13795.
  L-Aspartate => 4-Phospho-L-aspartate. ATP + L-Aspartate <=> ADP + 4-Phospho-L-aspartate (R00480, EC 2.7.2.4). Catalysed by aspartate kinase: G0Q07_04535.
  Links 2-Oxoglutarate + L-Phenylalanine and L-Glutamate + Phenylpyruvate. L-Phenylalanine + 2-Oxoglutarate <=> Phenylpyruvate + L-Glutamate (R00694, EC 2.6.1.1). Catalysed by aspartate aminotransferase: G0Q07_03895.
  Links 2-Oxoglutarate + L-Tyrosine and L-Glutamate + 3-(4-Hydroxyphenyl)pyruvate. L-Tyrosine + 2-Oxoglutarate <=> 3-(4-Hydroxyphenyl)pyruvate + L-Glutamate (R00734, EC 2.6.1.1). Catalysed by aspartate aminotransferase: G0Q07_03895.
  2-Oxoglutarate => Succinyl-CoA. 2 Reduced ferredoxin + Succinyl-CoA + CO2 + 2 H+ <=> 2 Oxidized ferredoxin + 2-Oxoglutarate + CoA (R01197, EC 1.2.7.11, 1.2.7.3). Catalysed by 2-oxoglutarate/2-oxoacid ferredoxin oxidoreductase subunit alpha: G0Q07_08430, G0Q07_13145; 2-oxoglutarate/2-oxoacid ferredoxin oxidoreductase subunit beta: G0Q07_08435, G0Q07_13140.
  2-Oxoglutarate => Succinyl-CoA. 2-Oxoglutarate + CoA + NAD+ <=> Succinyl-CoA + CO2 + NADH + H+ (R08549, EC 1.2.1.105). Catalysed by dihydrolipoyl dehydrogenase: lpdA.
  2-Oxoadipate => Glutaryl-CoA. 2-Oxoadipate + CoA + NAD+ <=> Glutaryl-CoA + CO2 + NADH + H+ (R01933, EC 1.2.1.-). Catalysed by dihydrolipoyl dehydrogenase: lpdA.
  3-Methyl-2-oxobutanoic acid => 2-Methylpropanoyl-CoA. 3-Methyl-2-oxobutanoic acid + CoA + NAD+ <=> 2-Methylpropanoyl-CoA + CO2 + NADH + H+ (R01210, EC 1.2.1.25). Catalysed by dihydrolipoyl dehydrogenase: lpdA; 2-oxoisovalerate dehydrogenase E1 component: G0Q07_07835.
  (S)-3-Methyl-2-oxopentanoic acid => (S)-2-Methylbutanoyl-CoA. (S)-3-Methyl-2-oxopentanoic acid + CoA + NAD+ <=> (S)-2-Methylbutanoyl-CoA + CO2 + NADH + H+ (R03171, EC 1.2.1.25). Catalysed by dihydrolipoyl dehydrogenase: lpdA; 2-oxoisovalerate dehydrogenase E1 component: G0Q07_07835.
  Oxaloacetate <=> L-Aspartate. L-Aspartate + 2-Oxoglutarate <=> Oxaloacetate + L-Glutamate (R00355, EC 2.6.1.1). Catalysed by aspartate aminotransferase: G0Q07_03895.
  alpha-Isopropylmalate => (2R,3S)-3-Isopropylmalate. (2R,3S)-3-Isopropylmalate <=> alpha-Isopropylmalate (R10170, EC 4.2.1.33). Catalysed by 3-isopropylmalate/(R)-2-methylmalate dehydratase large subunit: leuC; 3-isopropylmalate/(R)-2-methylmalate dehydratase small subunit: leuD.
  (2R,3S)-3-Isopropylmalate => 4-Methyl-2-oxopentanoate. (2R,3S)-3-Isopropylmalate + NAD+ <=> 4-Methyl-2-oxopentanoate + CO2 + NADH + H+ (R10052, EC 1.1.1.85). Catalysed by 3-isopropylmalate dehydrogenase: leuB.
  4-Methyl-2-oxopentanoate => 3-Methylbutanoyl-CoA. 4-Methyl-2-oxopentanoate + CoA + NAD+ <=> 3-Methylbutanoyl-CoA + CO2 + NADH + H+ (R01651, EC 1.2.1.25). Catalysed by dihydrolipoyl dehydrogenase: lpdA; 2-oxoisovalerate dehydrogenase E1 component: G0Q07_07835.
  2-(2'-Methylthio)ethylmalic acid <=> 3-(2'-Methylthio)ethylmalic acid (R08620, EC 4.2.1.170). Catalysed by 3-isopropylmalate/(R)-2-methylmalate dehydratase large subunit: leuC.
  2-(3'-Methylthio)propylmalic acid <=> 3-(3'-Methylthio)propylmalic acid (R08624, EC 4.2.1.170). Catalysed by 3-isopropylmalate/(R)-2-methylmalate dehydratase large subunit: leuC.
  2-(4'-Methylthio)butylmalic acid <=> 3-(4'-Methylthio)butylmalic acid (R08628, EC 4.2.1.170). Catalysed by 3-isopropylmalate/(R)-2-methylmalate dehydratase large subunit: leuC.
  2-(5'-Methylthio)pentylmalic acid <=> 3-(5'-Methylthio)pentylmalic acid (R08634, EC 4.2.1.170). Catalysed by 3-isopropylmalate/(R)-2-methylmalate dehydratase large subunit: leuC.
  2-(6'-Methylthio)hexylmalic acid <=> 3-(6'-Methylthio)hexylmalic acid (R08641, EC 4.2.1.170). Catalysed by 3-isopropylmalate/(R)-2-methylmalate dehydratase large subunit: leuC.
  2-(7'-Methylthio)heptylmalic acid <=> 3-(7'-Methylthio)heptylmalic acid (R08645, EC 4.2.1.170). Catalysed by 3-isopropylmalate/(R)-2-methylmalate dehydratase large subunit: leuC.

This pathway is 2-Oxocarboxylic acid metabolism - Draconibacterium halophilum.
KEGG pathway drc01210
Class: Pathway map

[Modules complete in this genome]
  Valine/isoleucine biosynthesis, pyruvate => valine / 2-oxobutanoate => isoleucine (M00019)
  Citrate cycle, first carbon oxidation, oxaloacetate => 2-oxoglutarate (M00010)
  Citrate cycle, second carbon oxidation, 2-oxoglutarate => oxaloacetate (M00011)
  Isoleucine biosynthesis, pyruvate => 2-oxobutanoate (M00535)
  Leucine biosynthesis, 2-oxoisovalerate => 2-oxoisocaproate (M00432)
  Pyruvate oxidation, pyruvate => acetyl-CoA (M00307)
